Propanoate metabolism in Nevskia ramosa DSM 11499
Subsystem of EMBL GEMs Nevskia ramosa DSM 11499, a genome-scale metabolic model of Nevskia ramosa DSM 11499. It holds 3 reactions and 4 genes.
The model file names no subsystems; reactions are grouped by the subsystem or pathway that their identifiers have in BiGG, VMH, KEGG or MetaCyc, so a group may be only a fragment of its pathway.

1. Acetyl-CoA synthase (propionate) (ACS2), EC 6.2.1.17
   ATP + CoA + Propionate (n-C3:0) → AMP + Propanoyl-CoA + Diphosphate  (cytosol)
   Genes: WP_022975490.1 or WP_028475579.1 or WP_084711371.1

2. Propionyl-CoA carboxylase (PPCOAC), EC 6.4.1.3
   ATP + Bicarbonate + Propanoyl-CoA → ADP + H+ + (S)-Methylmalonyl-CoA + Phosphate  (cytosol)

3. (S)-Methylmalonate semialdehyde:NAD+ oxidoreductase (CoA-propanoylating) (MMTSAO), EC 1.2.1.27
   CoA + NAD+ + (S)-Methylmalonate semialdehyde → CO2 + NADH + Propanoyl-CoA  (cytosol)
   Genes: WP_022977597.1

Genes: WP_022975490.1, WP_028475579.1, WP_084711371.1, WP_022977597.1